Selenocompound metabolism in Ramlibacter tataouinensis (strain ATCC BAA-407 / DSM 14655 / LMG 21543 / TTB310)
Subsystem of Path2Models BMID000000141592, a genome-scale metabolic model of Ramlibacter tataouinensis (strain ATCC BAA-407 / DSM 14655 / LMG 21543 / TTB310). It holds 9 reactions and 19 genes.
The model assigns no subsystems; reactions are grouped by the KEGG pathway of their KEGG reaction, so a group may be only a fragment of its pathway. Arrows are two-way because the pipeline did not curate directions.

1. Hydrogen selenide:NADP+ oxidoreductase, EC 1.8.1.2, 1.8.1.9
   2 H(+) + 3 H2O + 3 NADP(+) + hydrogen selenide ⇌ 5 H(+) + selenous acid + 3 NADPH  (intracellular)
   Genes: Rta_11850 or Rta_13470 or Rta_22660 or Rta_31670
   KEGG R03596

2. R09367
   H(+) + selenous acid + 4 glutathione ⇌ glutathione disulfide(2-) + 3 H2O + selenodiglutathione(2-)  (intracellular)
   KEGG R09367

3. ATP:selenide, water phosphotransferase, EC 2.7.9.3
   H2O + ATP + hydrogen selenide ⇌ H(+) + selenophosphate + AMP + phosphate  (intracellular)
   Genes: Rta_33600 or MetaCyc_GHCU_3451_MONOMER
   KEGG R03595

4. selenophosphate:L-seryl-tRNASec selenium transferase, EC 2.9.1.1
   H(+) + phosphate + L-selenocysteinyl-tRNA(Sec) ⇌ selenophosphate + L-seryl-tRNA(Sec)  (intracellular)
   KEGG R08219

5. ATP:selenate adenylyltransferase, EC 2.7.7.4
   2 H(+) + selenic acid + ATP ⇌ 2 H(+) + diphosphate(3-) + adenosine 5'-phosphoselenate  (intracellular)
   Genes: Rta_22630 or Rta_22640 or MetaCyc_GHCU_2328_MONOMER or MetaCyc_GHCU_2329_MONOMER
   KEGG R04929

6. Selenomethionine:tRNAMet ligase (AMP-forming), EC 6.1.1.10
   diphosphate(3-) + AMP + Sem-tRNA(Met) ⇌ L-selenomethionine + ATP + tRNA(Met)  (intracellular)
   Genes: Rta_30620
   KEGG R04773

7. 5-methyltetrahydropteroyltri-L-glutamate:L-selenohomocysteine Se-methyltransferase, EC 2.1.1.13, 2.1.1.14
   5 H(+) + L-selenomethionine + tetrahydropteroyltri-L-glutamate(4-) ⇌ 5 H(+) + selenohomocysteine + 5-methyltetrahydropteroyltri-L-glutamate(4-)  (intracellular)
   Genes: Rta_01340 or Rta_01390 or Rta_02490 or Rta_24930 or MetaCyc_GHCU_2561_MONOMER
   KEGG R09365

8. Selenocystathionine L-homocysteine-lyase (deaminating), EC 4.4.1.8
   2 H(+) + NH4(+) + pyruvate + selenohomocysteine ⇌ 2 H(+) + L-selenocystathionine + H2O  (intracellular)
   Genes: Rta_19080 or MetaCyc_GHCU_1962_MONOMER or MetaCyc_GHCU_3219_MONOMER
   KEGG R04941

9. methaneselenol:NADP+ oxidoreductase, EC 1.8.1.9
   2 H2O + 2 NADP(+) + methylselenol ⇌ 2 H(+) + Methylselenic acid + 2 NADPH  (intracellular)
   Genes: Rta_11850 or Rta_13470 or Rta_22660 or Rta_31670
   KEGG R09372